One subsystem of Path2Models BMID000000141530, a genome-scale metabolic model of Arthrobacter chlorophenolicus (strain A6 / ATCC 700700 / DSM 12829 / JCM 12360): 19 reactions and 15 genes.
The model assigns no subsystems; reactions are grouped by the KEGG pathway of their KEGG reaction, so a group may be only a fragment of its pathway. Arrows are two-way because the pipeline did not curate directions.

1. butanoyl-CoA:acetyl-CoA C-butanoyltransferase, EC 2.3.1.155, 2.3.1.16, 2.3.1.9
   CoA + 3-oxohexanoyl-CoA ⇌ acetyl-CoA(4-) + butanoyl-CoA  (intracellular)
   Genes: Achl_0646 or Achl_1852 or Achl_1891 or Achl_2699 or Achl_1648
   KEGG R01177

2. Hexanoyl-CoA:acetyl-CoA C-acyltransferase, EC 2.3.1.155, 2.3.1.16, 2.3.1.9
   CoA + 3-oxooctanoyl-CoA ⇌ acetyl-CoA(4-) + hexanoyl-CoA  (intracellular)
   Genes: Achl_1648
   KEGG R04747

3. Octanoyl-CoA:acetyl-CoA C-acyltransferase, EC 2.3.1.155, 2.3.1.16, 2.3.1.9
   CoA + 3-oxodecanoyl-CoA ⇌ acetyl-CoA(4-) + octanoyl-CoA(4-)  (intracellular)
   Genes: Achl_1648
   KEGG R03778

4. Decanoyl-CoA:acetyl-CoA C-acyltransferase, EC 2.3.1.155, 2.3.1.16, 2.3.1.9
   CoA + 3-oxolauroyl-CoA ⇌ acetyl-CoA(4-) + decanoyl-CoA  (intracellular)
   Genes: Achl_1648
   KEGG R04742

5. Lauroyl-CoA:acetyl-CoA C-acyltransferase, EC 2.3.1.155, 2.3.1.16, 2.3.1.9
   CoA + 3-oxotetradecanoyl-CoA ⇌ acetyl-CoA(4-) + lauroyl-CoA(4-)  (intracellular)
   Genes: Achl_1648
   KEGG R03858

6. myristoyl-CoA:acetylCoA C-myristoyltransferase, EC 2.3.1.155, 2.3.1.16, 2.3.1.9
   CoA + 3-oxopalmitoyl-CoA(4-) ⇌ acetyl-CoA(4-) + myristoyl-CoA(4-)  (intracellular)
   Genes: Achl_1648
   KEGG R03991

7. trans-Tetradec-2-enoyl-CoA reductase, EC 1.3.1.38, 1.3.1.8
   H(+) + NADPH + trans-tetradec-2-enoyl-CoA ⇌ myristoyl-CoA(4-) + NADP(+)  (intracellular)
   Genes: Achl_1889
   KEGG R03989

8. hexadecanoyl-CoA:NADP+ trans-2-oxidoreductase, EC 1.3.1.38, 1.3.1.8
   H(+) + (E)-hexadec-2-enoyl-CoA + NADPH ⇌ NADP(+) + palmitoyl-CoA  (intracellular)
   Genes: Achl_1889
   KEGG R01278

9. trans-Dodec-2-enoyl-CoA reductase, EC 1.3.1.38, 1.3.1.8
   H(+) + NADPH + trans-dodec-2-enoyl-CoA(4-) ⇌ lauroyl-CoA(4-) + NADP(+)  (intracellular)
   Genes: Achl_1889
   KEGG R03856

10. trans-Dec-2-enoyl-CoA reductase, EC 1.3.1.38, 1.3.1.8
   H(+) + trans-dec-2-enoyl-CoA + NADPH ⇌ decanoyl-CoA + NADP(+)  (intracellular)
   Genes: Achl_1889
   KEGG R04753

11. trans-Oct-2-enoyl-CoA reductase, EC 1.3.1.38, 1.3.1.8
   H(+) + NADPH + trans-oct-2-enoyl-CoA ⇌ octanoyl-CoA(4-) + NADP(+)  (intracellular)
   Genes: Achl_1889
   KEGG R03776

12. trans-Hex-2-enoyl-CoA reductase, EC 1.3.1.38, 1.3.1.8
   H(+) + NADPH + trans-hex-2-enoyl-CoA ⇌ NADP(+) + hexanoyl-CoA  (intracellular)
   Genes: Achl_1889
   KEGG R06985

13. Palmitoyl-CoA hydrolase, EC 3.1.2.2, 3.1.2.22
   H2O + palmitoyl-CoA ⇌ H(+) + palmitate + CoA  (intracellular)
   Genes: Achl_2170 or Achl_1548
   KEGG R01274

14. (S)-Hydroxyhexanoyl-CoA hydro-lyase, EC 4.2.1.-, 4.2.1.17, 4.2.1.74
   H2O + trans-hex-2-enoyl-CoA ⇌ (S)-3-hydroxyhexanoyl-CoA  (intracellular)
   Genes: Achl_0631 or Achl_0633
   KEGG R04749

15. (S)-Hydroxyoctanoyl-CoA hydro-lyase, EC 4.2.1.17, 4.2.1.74
   H2O + trans-oct-2-enoyl-CoA ⇌ (S)-3-hydroxyoctanoyl-CoA  (intracellular)
   Genes: Achl_0631 or Achl_0633
   KEGG R04746

16. (S)-Hydroxydecanoyl-CoA hydro-lyase, EC 4.2.1.17, 4.2.1.74
   H2O + trans-dec-2-enoyl-CoA ⇌ (S)-3-hydroxydecanoyl-CoA  (intracellular)
   Genes: Achl_0631 or Achl_0633 or MetaCyc_GH1A_640_MONOMER or MetaCyc_GH1A_3016_MONOMER or MetaCyc_GH1A_3110_MONOMER or MetaCyc_GH1A_3119_MONOMER or MetaCyc_GH1A_3367_MONOMER
   KEGG R04744

17. (S)-3-Hydroxydodecanoyl-CoA hydro-lyase, EC 4.2.1.17, 4.2.1.74
   H2O + trans-dodec-2-enoyl-CoA(4-) ⇌ (S)-3-hydroxylauroyl-CoA  (intracellular)
   Genes: Achl_0631 or Achl_0633
   KEGG R04170

18. (S)-3-Hydroxytetradecanoyl-CoA hydro-lyase, EC 4.2.1.17, 4.2.1.74
   H2O + trans-tetradec-2-enoyl-CoA ⇌ (S)-3-hydroxytetradecanoyl-CoA  (intracellular)
   Genes: Achl_0631 or Achl_0633
   KEGG R04740

19. (S)-3-Hydroxyhexadecanoyl-CoA hydro-lyase, EC 4.2.1.17, 4.2.1.74
   H2O + (E)-hexadec-2-enoyl-CoA ⇌ (S)-3-hydroxypalmitoyl-CoA  (intracellular)
   Genes: Achl_0631 or Achl_0633
   KEGG R04738

Genes: Achl_0646, Achl_1852, Achl_1891, Achl_2699, Achl_1648, Achl_0631, Achl_0633, MetaCyc_GH1A_640_MONOMER, MetaCyc_GH1A_3016_MONOMER, MetaCyc_GH1A_3110_MONOMER, MetaCyc_GH1A_3119_MONOMER, MetaCyc_GH1A_3367_MONOMER, Achl_2170, Achl_1548, Achl_1889

Subsystem: Fatty acid elongation